Fatty acid metabolism - Ciconia boyciana (Oriental stork) (part 1 of 2)
KEGG pathway cboy01212
Organism: Ciconia boyciana (Oriental stork) (Eukaryotes > Animals > Birds > other Neoaves)
Derived from the reference map by orthology, which does not show that the pathway is active here.
Only part of this genome's gene assignments is listed here.
Class: Pathway map

[Fatty acid biosynthesis, elongation (module M00083, complete in this genome)]
Step 1: Acetyl-[acyl-carrier protein] + Malonyl-[acyl-carrier protein] => Acetoacetyl-[acp]. Acetyl-[acyl-carrier protein] + Malonyl-[acyl-carrier protein] <=> Acetoacetyl-[acp] + CO2 + Acyl-carrier protein (R04355, EC 2.3.1.179, 2.3.1.85). Catalysed by fatty acid synthase, animal type: FASN (140660187); 3-oxoacyl-[acyl-carrier-protein] synthase II: OXSM (140648246).
Step 2: Acetoacetyl-[acp] => (3R)-3-Hydroxybutanoyl-[acyl-carrier protein]. (3R)-3-Hydroxybutanoyl-[acyl-carrier protein] + NADP+ <=> Acetoacetyl-[acp] + NADPH + H+ (R04533, EC 2.3.1.85, 1.1.1.-). Catalysed by fatty acid synthase, animal type: FASN; carbonyl reductase 4 / 3-oxoacyl-[acyl-carrier protein] reductase beta subunit: CBR4 (140652408).
Step 3: (3R)-3-Hydroxybutanoyl-[acyl-carrier protein] => But-2-enoyl-[acyl-carrier protein]. (3R)-3-Hydroxybutanoyl-[acyl-carrier protein] <=> But-2-enoyl-[acyl-carrier protein] + H2O (R04428, EC 2.3.1.85, 4.2.1.-). Catalysed by fatty acid synthase, animal type: FASN; 3-hydroxyacyl-thioester dehydratase, animal type: HTD2 (140657912).
Step 4: But-2-enoyl-[acyl-carrier protein] => Butyryl-[acp]. Butyryl-[acp] + NADP+ <=> But-2-enoyl-[acyl-carrier protein] + NADPH + H+ (R04430, EC 2.3.1.85, 1.3.1.-). Catalysed by fatty acid synthase, animal type: FASN; mitochondrial enoyl-[acyl-carrier protein] reductase / trans-2-enoyl-CoA reductase: MECR (140662056).
Step 5: Butyryl-[acp] + Malonyl-[acyl-carrier protein] => 3-Oxohexanoyl-[acp]. Butyryl-[acp] + Malonyl-[acyl-carrier protein] <=> 3-Oxohexanoyl-[acp] + CO2 + Acyl-carrier protein (R04952, EC 2.3.1.179, 2.3.1.85). Catalysed by fatty acid synthase, animal type: FASN; 3-oxoacyl-[acyl-carrier-protein] synthase II: OXSM.
Step 6: 3-Oxohexanoyl-[acp] => (3R)-3-Hydroxyhexanoyl-[acyl-carrier protein]. (3R)-3-Hydroxyhexanoyl-[acyl-carrier protein] + NADP+ <=> 3-Oxohexanoyl-[acp] + NADPH + H+ (R04953, EC 2.3.1.85, 1.1.1.-). Catalysed by fatty acid synthase, animal type: FASN; carbonyl reductase 4 / 3-oxoacyl-[acyl-carrier protein] reductase beta subunit: CBR4.
Step 7: (3R)-3-Hydroxyhexanoyl-[acyl-carrier protein] => trans-Hex-2-enoyl-[acp]. (3R)-3-Hydroxyhexanoyl-[acyl-carrier protein] <=> trans-Hex-2-enoyl-[acp] + H2O (R04954, EC 2.3.1.85, 4.2.1.-). Catalysed by fatty acid synthase, animal type: FASN; 3-hydroxyacyl-thioester dehydratase, animal type: HTD2.
Step 8: trans-Hex-2-enoyl-[acp] => Hexanoyl-[acp]. Hexanoyl-[acp] + NADP+ <=> trans-Hex-2-enoyl-[acp] + NADPH + H+ (R04956, EC 2.3.1.85, 1.3.1.-). Catalysed by fatty acid synthase, animal type: FASN; mitochondrial enoyl-[acyl-carrier protein] reductase / trans-2-enoyl-CoA reductase: MECR.
Step 9: Hexanoyl-[acp] + Malonyl-[acyl-carrier protein] => 3-Oxooctanoyl-[acp]. Hexanoyl-[acp] + Malonyl-[acyl-carrier protein] <=> 3-Oxooctanoyl-[acp] + CO2 + Acyl-carrier protein (R04957, EC 2.3.1.179, 2.3.1.85). Catalysed by fatty acid synthase, animal type: FASN; 3-oxoacyl-[acyl-carrier-protein] synthase II: OXSM.
Step 10: 3-Oxooctanoyl-[acp] => (3R)-3-Hydroxyoctanoyl-[acyl-carrier protein]. (3R)-3-Hydroxyoctanoyl-[acyl-carrier protein] + NADP+ <=> 3-Oxooctanoyl-[acp] + NADPH + H+ (R04536, EC 2.3.1.85, 1.1.1.-). Catalysed by fatty acid synthase, animal type: FASN; carbonyl reductase 4 / 3-oxoacyl-[acyl-carrier protein] reductase beta subunit: CBR4.
Step 11: (3R)-3-Hydroxyoctanoyl-[acyl-carrier protein] => trans-Oct-2-enoyl-[acp]. (3R)-3-Hydroxyoctanoyl-[acyl-carrier protein] <=> trans-Oct-2-enoyl-[acp] + H2O (R04537, EC 2.3.1.85, 4.2.1.-). Catalysed by fatty acid synthase, animal type: FASN; 3-hydroxyacyl-thioester dehydratase, animal type: HTD2.
Step 12: trans-Oct-2-enoyl-[acp] => Octanoyl-[acp]. Octanoyl-[acp] + NADP+ <=> trans-Oct-2-enoyl-[acp] + NADPH + H+ (R04959, EC 2.3.1.85, 1.3.1.-). Catalysed by fatty acid synthase, animal type: FASN; mitochondrial enoyl-[acyl-carrier protein] reductase / trans-2-enoyl-CoA reductase: MECR.
Step 13: Octanoyl-[acp] + Malonyl-[acyl-carrier protein] => 3-Oxodecanoyl-[acp]. Octanoyl-[acp] + Malonyl-[acyl-carrier protein] <=> 3-Oxodecanoyl-[acp] + CO2 + Acyl-carrier protein (R04960, EC 2.3.1.179, 2.3.1.85). Catalysed by fatty acid synthase, animal type: FASN; 3-oxoacyl-[acyl-carrier-protein] synthase II: OXSM.
Step 14: 3-Oxodecanoyl-[acp] => (3R)-3-Hydroxydecanoyl-[acyl-carrier protein]. (3R)-3-Hydroxydecanoyl-[acyl-carrier protein] + NADP+ <=> 3-Oxodecanoyl-[acp] + NADPH (R04534, EC 2.3.1.85, 1.1.1.-). Catalysed by fatty acid synthase, animal type: FASN; carbonyl reductase 4 / 3-oxoacyl-[acyl-carrier protein] reductase beta subunit: CBR4.
Step 15: (3R)-3-Hydroxydecanoyl-[acyl-carrier protein] => trans-Dec-2-enoyl-[acp]. (3R)-3-Hydroxydecanoyl-[acyl-carrier protein] <=> trans-Dec-2-enoyl-[acp] + H2O (R04535, EC 2.3.1.85, 4.2.1.-). Catalysed by fatty acid synthase, animal type: FASN; 3-hydroxyacyl-thioester dehydratase, animal type: HTD2.
Step 16: trans-Dec-2-enoyl-[acp] => Decanoyl-[acp]. Decanoyl-[acp] + NADP+ <=> trans-Dec-2-enoyl-[acp] + NADPH + H+ (R04962, EC 2.3.1.85, 1.3.1.-). Catalysed by fatty acid synthase, animal type: FASN; mitochondrial enoyl-[acyl-carrier protein] reductase / trans-2-enoyl-CoA reductase: MECR.
Step 17: Decanoyl-[acp] + Malonyl-[acyl-carrier protein] => 3-Oxododecanoyl-[acp]. Decanoyl-[acp] + Malonyl-[acyl-carrier protein] <=> 3-Oxododecanoyl-[acp] + CO2 + Acyl-carrier protein (R04963, EC 2.3.1.179, 2.3.1.85). Catalysed by fatty acid synthase, animal type: FASN; 3-oxoacyl-[acyl-carrier-protein] synthase II: OXSM.
Step 18: 3-Oxododecanoyl-[acp] => (3R)-3-Hydroxydodecanoyl-[acyl-carrier protein]. (3R)-3-Hydroxydodecanoyl-[acyl-carrier protein] + NADP+ <=> 3-Oxododecanoyl-[acp] + NADPH + H+ (R04964, EC 2.3.1.85, 1.1.1.-). Catalysed by fatty acid synthase, animal type: FASN; carbonyl reductase 4 / 3-oxoacyl-[acyl-carrier protein] reductase beta subunit: CBR4.
Step 19: (3R)-3-Hydroxydodecanoyl-[acyl-carrier protein] => trans-Dodec-2-enoyl-[acp]. (3R)-3-Hydroxydodecanoyl-[acyl-carrier protein] <=> trans-Dodec-2-enoyl-[acp] + H2O (R04965, EC 2.3.1.85, 4.2.1.-). Catalysed by fatty acid synthase, animal type: FASN; 3-hydroxyacyl-thioester dehydratase, animal type: HTD2.
Step 20: trans-Dodec-2-enoyl-[acp] => Dodecanoyl-[acyl-carrier protein]. Dodecanoyl-[acyl-carrier protein] + NADP+ <=> trans-Dodec-2-enoyl-[acp] + NADPH + H+ (R04725, EC 2.3.1.85, 1.3.1.-). Catalysed by fatty acid synthase, animal type: FASN; mitochondrial enoyl-[acyl-carrier protein] reductase / trans-2-enoyl-CoA reductase: MECR.
Step 21: Dodecanoyl-[acyl-carrier protein] + Malonyl-[acyl-carrier protein] => 3-Oxotetradecanoyl-[acp]. Dodecanoyl-[acyl-carrier protein] + Malonyl-[acyl-carrier protein] <=> 3-Oxotetradecanoyl-[acp] + CO2 + Acyl-carrier protein (R04726, EC 2.3.1.179, 2.3.1.85). Catalysed by fatty acid synthase, animal type: FASN; 3-oxoacyl-[acyl-carrier-protein] synthase II: OXSM.
Step 22: 3-Oxotetradecanoyl-[acp] => (3R)-3-Hydroxytetradecanoyl-[acyl-carrier protein]. (3R)-3-Hydroxytetradecanoyl-[acyl-carrier protein] + NADP+ <=> 3-Oxotetradecanoyl-[acp] + NADPH + H+ (R04566, EC 2.3.1.85, 1.1.1.-). Catalysed by fatty acid synthase, animal type: FASN; carbonyl reductase 4 / 3-oxoacyl-[acyl-carrier protein] reductase beta subunit: CBR4.
Step 23: (3R)-3-Hydroxytetradecanoyl-[acyl-carrier protein] => trans-Tetradec-2-enoyl-[acp]. (3R)-3-Hydroxytetradecanoyl-[acyl-carrier protein] <=> trans-Tetradec-2-enoyl-[acp] + H2O (R04568, EC 2.3.1.85, 4.2.1.-). Catalysed by fatty acid synthase, animal type: FASN; 3-hydroxyacyl-thioester dehydratase, animal type: HTD2.
Step 24: trans-Tetradec-2-enoyl-[acp] => Tetradecanoyl-[acp]. Tetradecanoyl-[acp] + NADP+ <=> trans-Tetradec-2-enoyl-[acp] + NADPH + H+ (R04967, EC 2.3.1.85, 1.3.1.-). Catalysed by fatty acid synthase, animal type: FASN; mitochondrial enoyl-[acyl-carrier protein] reductase / trans-2-enoyl-CoA reductase: MECR.
Step 25: Tetradecanoyl-[acp] + Malonyl-[acyl-carrier protein] => 3-Oxohexadecanoyl-[acp]. Tetradecanoyl-[acp] + Malonyl-[acyl-carrier protein] <=> 3-Oxohexadecanoyl-[acp] + CO2 + Acyl-carrier protein (R04968, EC 2.3.1.179, 2.3.1.85). Catalysed by fatty acid synthase, animal type: FASN; 3-oxoacyl-[acyl-carrier-protein] synthase II: OXSM.
Step 26: 3-Oxohexadecanoyl-[acp] => (3R)-3-Hydroxypalmitoyl-[acyl-carrier protein]. (3R)-3-Hydroxypalmitoyl-[acyl-carrier protein] + NADP+ <=> 3-Oxohexadecanoyl-[acp] + NADPH + H+ (R04543, EC 2.3.1.85, 1.1.1.-). Catalysed by fatty acid synthase, animal type: FASN; carbonyl reductase 4 / 3-oxoacyl-[acyl-carrier protein] reductase beta subunit: CBR4.
Step 27: (3R)-3-Hydroxypalmitoyl-[acyl-carrier protein] => trans-Hexadec-2-enoyl-[acp]. (3R)-3-Hydroxypalmitoyl-[acyl-carrier protein] <=> trans-Hexadec-2-enoyl-[acp] + H2O (R04544, EC 2.3.1.85, 4.2.1.-). Catalysed by fatty acid synthase, animal type: FASN; 3-hydroxyacyl-thioester dehydratase, animal type: HTD2.
Step 28: trans-Hexadec-2-enoyl-[acp] => Hexadecanoyl-[acp]. Hexadecanoyl-[acp] + NADP+ <=> trans-Hexadec-2-enoyl-[acp] + NADPH + H+ (R04970, EC 2.3.1.85, 1.3.1.-). Catalysed by fatty acid synthase, animal type: FASN; mitochondrial enoyl-[acyl-carrier protein] reductase / trans-2-enoyl-CoA reductase: MECR.

[beta-Oxidation (module M00087, complete in this genome)]
Step 1: Palmitoyl-CoA => trans-Hexadec-2-enoyl-CoA. Palmitoyl-CoA + FAD <=> trans-Hexadec-2-enoyl-CoA + FADH2 (R01279, EC 1.3.3.6, 1.3.8.7, 1.3.8.8, 1.3.8.9). Catalysed by acyl-CoA oxidase: ACOX3 (140652018), ACOX1 (140660628); acyl-CoA dehydrogenase: 140645001; long-chain-acyl-CoA dehydrogenase: ACADL (140657591); very long chain acyl-CoA dehydrogenase: ACADVL (140645312).
Step 2: trans-Hexadec-2-enoyl-CoA <=> (S)-3-Hydroxyhexadecanoyl-CoA. (S)-3-Hydroxyhexadecanoyl-CoA <=> trans-Hexadec-2-enoyl-CoA + H2O (R04738, EC 4.2.1.17). Catalysed by enoyl-CoA hydratase: ECHS1 (140655187); enoyl-CoA hydratase / 3-hydroxyacyl-CoA dehydrogenase / 3,2-trans-enoyl-CoA isomerase: EHHADH (140654569); enoyl-CoA hydratase / long-chain 3-hydroxyacyl-CoA dehydrogenase: HADHA (140650159).
Step 3: (S)-3-Hydroxyhexadecanoyl-CoA <=> 3-Oxopalmitoyl-CoA. (S)-3-Hydroxyhexadecanoyl-CoA + NAD+ <=> 3-Oxopalmitoyl-CoA + NADH + H+ (R04737, EC 1.1.1.211, 1.1.1.35). Catalysed by 3-hydroxyacyl-CoA dehydrogenase: HADH (140652332); enoyl-CoA hydratase / 3-hydroxyacyl-CoA dehydrogenase / 3,2-trans-enoyl-CoA isomerase: EHHADH; enoyl-CoA hydratase / long-chain 3-hydroxyacyl-CoA dehydrogenase: HADHA.
Step 4: 3-Oxopalmitoyl-CoA <=> Tetradecanoyl-CoA + Acetyl-CoA. Tetradecanoyl-CoA + Acetyl-CoA <=> CoA + 3-Oxopalmitoyl-CoA (R03991, EC 2.3.1.16). Catalysed by acetyl-CoA acyltransferase 2: ACAA2 (140650835); acetyl-CoA acyltransferase: HADHB (140650160); acetyl-CoA acyltransferase 1: ACAA1 (140648572).
Step 5: Tetradecanoyl-CoA => trans-Tetradec-2-enoyl-CoA. Tetradecanoyl-CoA + FAD <=> trans-Tetradec-2-enoyl-CoA + FADH2 (R03990, EC 1.3.3.6, 1.3.8.7, 1.3.8.8, 1.3.8.9). Catalysed by acyl-CoA oxidase: ACOX3, ACOX1; acyl-CoA dehydrogenase: 140645001; long-chain-acyl-CoA dehydrogenase: ACADL; very long chain acyl-CoA dehydrogenase: ACADVL.
Step 6: trans-Tetradec-2-enoyl-CoA <=> (S)-3-Hydroxytetradecanoyl-CoA. (S)-3-Hydroxytetradecanoyl-CoA <=> trans-Tetradec-2-enoyl-CoA + H2O (R04740, EC 4.2.1.17). Catalysed by enoyl-CoA hydratase: ECHS1; enoyl-CoA hydratase / 3-hydroxyacyl-CoA dehydrogenase / 3,2-trans-enoyl-CoA isomerase: EHHADH; enoyl-CoA hydratase / long-chain 3-hydroxyacyl-CoA dehydrogenase: HADHA.
Step 7: (S)-3-Hydroxytetradecanoyl-CoA <=> 3-Oxotetradecanoyl-CoA. (S)-3-Hydroxytetradecanoyl-CoA + NAD+ <=> 3-Oxotetradecanoyl-CoA + NADH (R04739, EC 1.1.1.211, 1.1.1.35). Catalysed by 3-hydroxyacyl-CoA dehydrogenase: HADH; enoyl-CoA hydratase / 3-hydroxyacyl-CoA dehydrogenase / 3,2-trans-enoyl-CoA isomerase: EHHADH; enoyl-CoA hydratase / long-chain 3-hydroxyacyl-CoA dehydrogenase: HADHA.
Step 8: 3-Oxotetradecanoyl-CoA <=> Lauroyl-CoA + Acetyl-CoA. Lauroyl-CoA + Acetyl-CoA <=> CoA + 3-Oxotetradecanoyl-CoA (R03858, EC 2.3.1.16). Catalysed by acetyl-CoA acyltransferase 2: ACAA2; acetyl-CoA acyltransferase: HADHB; acetyl-CoA acyltransferase 1: ACAA1.
Step 9: Lauroyl-CoA => 2-trans-Dodecenoyl-CoA. Lauroyl-CoA + FAD <=> 2-trans-Dodecenoyl-CoA + FADH2 (R03857, EC 1.3.3.6, 1.3.8.7, 1.3.8.8). Catalysed by acyl-CoA oxidase: ACOX3, ACOX1; acyl-CoA dehydrogenase: 140645001; long-chain-acyl-CoA dehydrogenase: ACADL.
Step 10: 2-trans-Dodecenoyl-CoA <=> (S)-3-Hydroxydodecanoyl-CoA. (S)-3-Hydroxydodecanoyl-CoA <=> 2-trans-Dodecenoyl-CoA + H2O (R04170, EC 4.2.1.17). Catalysed by enoyl-CoA hydratase: ECHS1; enoyl-CoA hydratase / 3-hydroxyacyl-CoA dehydrogenase / 3,2-trans-enoyl-CoA isomerase: EHHADH; enoyl-CoA hydratase / long-chain 3-hydroxyacyl-CoA dehydrogenase: HADHA.
Step 11: (S)-3-Hydroxydodecanoyl-CoA <=> 3-Oxododecanoyl-CoA. (S)-3-Hydroxydodecanoyl-CoA + NAD+ <=> 3-Oxododecanoyl-CoA + NADH + H+ (R04741, EC 1.1.1.211, 1.1.1.35). Catalysed by 3-hydroxyacyl-CoA dehydrogenase: HADH; enoyl-CoA hydratase / 3-hydroxyacyl-CoA dehydrogenase / 3,2-trans-enoyl-CoA isomerase: EHHADH; enoyl-CoA hydratase / long-chain 3-hydroxyacyl-CoA dehydrogenase: HADHA.
Step 12: 3-Oxododecanoyl-CoA <=> Decanoyl-CoA + Acetyl-CoA. Decanoyl-CoA + Acetyl-CoA <=> CoA + 3-Oxododecanoyl-CoA (R04742, EC 2.3.1.16). Catalysed by acetyl-CoA acyltransferase 2: ACAA2; acetyl-CoA acyltransferase: HADHB; acetyl-CoA acyltransferase 1: ACAA1.
Step 13: Decanoyl-CoA => trans-Dec-2-enoyl-CoA. Decanoyl-CoA + FAD <=> trans-Dec-2-enoyl-CoA + FADH2 (R04754, EC 1.3.3.6, 1.3.8.7, 1.3.8.8). Catalysed by acyl-CoA oxidase: ACOX3, ACOX1; acyl-CoA dehydrogenase: 140645001; long-chain-acyl-CoA dehydrogenase: ACADL.
Step 14: trans-Dec-2-enoyl-CoA <=> (S)-Hydroxydecanoyl-CoA. (S)-Hydroxydecanoyl-CoA <=> trans-Dec-2-enoyl-CoA + H2O (R04744, EC 4.2.1.17). Catalysed by enoyl-CoA hydratase: ECHS1; enoyl-CoA hydratase / 3-hydroxyacyl-CoA dehydrogenase / 3,2-trans-enoyl-CoA isomerase: EHHADH; enoyl-CoA hydratase / long-chain 3-hydroxyacyl-CoA dehydrogenase: HADHA.
Step 15: (S)-Hydroxydecanoyl-CoA <=> 3-Oxodecanoyl-CoA. (S)-Hydroxydecanoyl-CoA + NAD+ <=> 3-Oxodecanoyl-CoA + NADH + H+ (R04743, EC 1.1.1.211, 1.1.1.35). Catalysed by 3-hydroxyacyl-CoA dehydrogenase: HADH; enoyl-CoA hydratase / 3-hydroxyacyl-CoA dehydrogenase / 3,2-trans-enoyl-CoA isomerase: EHHADH; enoyl-CoA hydratase / long-chain 3-hydroxyacyl-CoA dehydrogenase: HADHA.
Step 16: 3-Oxodecanoyl-CoA <=> Octanoyl-CoA + Acetyl-CoA. Octanoyl-CoA + Acetyl-CoA <=> CoA + 3-Oxodecanoyl-CoA (R03778, EC 2.3.1.16). Catalysed by acetyl-CoA acyltransferase 2: ACAA2; acetyl-CoA acyltransferase: HADHB; acetyl-CoA acyltransferase 1: ACAA1.
Step 17: Octanoyl-CoA => trans-Oct-2-enoyl-CoA. Octanoyl-CoA + FAD <=> trans-Oct-2-enoyl-CoA + FADH2 (R03777, EC 1.3.3.6, 1.3.8.7, 1.3.8.8). Catalysed by acyl-CoA oxidase: ACOX3, ACOX1; acyl-CoA dehydrogenase: 140645001; long-chain-acyl-CoA dehydrogenase: ACADL.
Step 18: trans-Oct-2-enoyl-CoA <=> (S)-3-Hydroxyoctanoyl-CoA. (S)-3-Hydroxyoctanoyl-CoA <=> trans-Oct-2-enoyl-CoA + H2O (R04746, EC 4.2.1.17). Catalysed by enoyl-CoA hydratase: ECHS1; enoyl-CoA hydratase / 3-hydroxyacyl-CoA dehydrogenase / 3,2-trans-enoyl-CoA isomerase: EHHADH; enoyl-CoA hydratase / long-chain 3-hydroxyacyl-CoA dehydrogenase: HADHA.
Step 19: (S)-3-Hydroxyoctanoyl-CoA <=> 3-Oxooctanoyl-CoA. (S)-3-Hydroxyoctanoyl-CoA + NAD+ <=> 3-Oxooctanoyl-CoA + NADH + H+ (R04745, EC 1.1.1.211, 1.1.1.35). Catalysed by 3-hydroxyacyl-CoA dehydrogenase: HADH; enoyl-CoA hydratase / 3-hydroxyacyl-CoA dehydrogenase / 3,2-trans-enoyl-CoA isomerase: EHHADH; enoyl-CoA hydratase / long-chain 3-hydroxyacyl-CoA dehydrogenase: HADHA.
Step 20: 3-Oxooctanoyl-CoA <=> Hexanoyl-CoA + Acetyl-CoA. Hexanoyl-CoA + Acetyl-CoA <=> CoA + 3-Oxooctanoyl-CoA (R04747, EC 2.3.1.16). Catalysed by acetyl-CoA acyltransferase 2: ACAA2; acetyl-CoA acyltransferase: HADHB; acetyl-CoA acyltransferase 1: ACAA1.
Step 21: Hexanoyl-CoA => trans-Hex-2-enoyl-CoA. Hexanoyl-CoA + FAD <=> trans-Hex-2-enoyl-CoA + FADH2 (R04751, EC 1.3.3.6, 1.3.8.1, 1.3.8.5, 1.3.8.7, 1.3.8.8). Catalysed by acyl-CoA oxidase: ACOX3, ACOX1; butyryl-CoA dehydrogenase: ACADS (140660083); acyl-CoA dehydrogenase: 140645001; long-chain-acyl-CoA dehydrogenase: ACADL; short-chain 2-methylacyl-CoA dehydrogenase: ACADSB (140656036).
Step 22: trans-Hex-2-enoyl-CoA <=> (S)-Hydroxyhexanoyl-CoA. (S)-Hydroxyhexanoyl-CoA <=> trans-Hex-2-enoyl-CoA + H2O (R04749, EC 4.2.1.17). Catalysed by enoyl-CoA hydratase: ECHS1; enoyl-CoA hydratase / 3-hydroxyacyl-CoA dehydrogenase / 3,2-trans-enoyl-CoA isomerase: EHHADH; enoyl-CoA hydratase / long-chain 3-hydroxyacyl-CoA dehydrogenase: HADHA.
